AGORA2 Enterococcus faecalis ERV31: Benzoate degradation
Organism: Enterococcus faecalis ERV31
3 reactions and 2 genes.

reaction | equation | compartment | EC | gene rule | PMID
4-oxalocrotonate tautomerase | 2-Hydroxymuconate <-> 4-Oxalocrotonate | cytosol | 5.3.2.6 | HMPREF1332_RS03540 | -
4-Oxalocrotonate decarboxylase | H2O + H+ + 4-Oxalocrotonate <-> 4-Hydroxy-2-oxopentanoate + CO2 | cytosol | - | WP_002355939.1 | -
4-hydroxy-3-polyprenylbenzoate carboxy-lyase | 2-Polyprenylphenol + CO2 <-> 4-Hydroxy-3-polyprenylbenzoate + H+ | cytosol | - | WP_002355939.1 | -